SRR9220099.asm1 (Gibbons-Lab/2021_microbiome_course_data): Tyrosine, Tryptophan, and Phenylalanine Metabolism
Organism: an organism or community that the file does not name
25 reactions and 37 genes.
The model file names no subsystems; reactions are grouped by the subsystem or pathway that their identifiers have in BiGG, VMH, KEGG or MetaCyc, so a group may be only a fragment of its pathway.

1. Aldehyde dehydrogenase  indole 3 acetaldehyde  NADP (ALDD20y), EC 1.2.1.5
   H2O + Indole 3 acetaldehyde + NADP+ -> 2 H+ + Indole 3 acetate + NADPH  (cytosol)
   Genes: k141_18_31 or k141_83_16
   MetaNetX MNXR95746

2. 3-deoxy-D-arabino-heptulosonate 7-phosphate synthetase (DDPA), EC 2.5.1.54
   D-Erythrose 4-phosphate + H2O + Phosphoenolpyruvate -> 2-Dehydro-3-deoxy-D-arabino-heptonate 7-phosphate + Phosphate  (cytosol)
   Genes: k141_175_93 or k141_198_26 or k141_19_21
   Rhea 14717, 14718; KEGG R01826; MetaNetX MNXR97218

3. 3-dehydroquinate synthase (DHQS), EC 4.2.3.4
   2-Dehydro-3-deoxy-D-arabino-heptonate 7-phosphate -> 3-Dehydroquinate + Phosphate  (cytosol)
   Genes: k141_36_39 or k141_48_91
   Rhea 21968, 21969; KEGG R03083; MetaNetX MNXR97447

4. 3-dehydroquinate dehydratase, irreversible (DHQTi), EC 4.2.1.10
   3-Dehydroquinate -> 3-Dehydroshikimate + H2O  (cytosol)
   Genes: k141_175_105 or k141_28_4 or k141_48_91 or k141_79_80
   Rhea 21096, 21097; KEGG R03084; MetaNetX MNXR97449

5. Shikimate dehydrogenase (SHK3Dr), EC 1.1.1.25, 1.1.1.282
   3-Dehydroshikimate + H+ + NADPH <-> NADP+ + Shikimate  (cytosol)
   Genes: k141_175_106 or k141_234_7 or k141_48_91
   Rhea 17737, 17738; KEGG R02413; MetaNetX MNXR104378

6. Shikimate kinase (SHKK), EC 2.7.1.71
   ATP + Shikimate -> ADP + H+ + Shikimate 5-phosphate  (cytosol)
   Genes: k141_36_38 or k141_36_39 or k141_48_91 or k141_62_107
   Rhea 13121, 13122; KEGG R02412; MetaNetX MNXR104379

7. 3-phosphoshikimate 1-carboxyvinyltransferase (PSCVT), EC 2.5.1.19
   Phosphoenolpyruvate + Shikimate 5-phosphate <-> 5-O-(1-Carboxyvinyl)-3-phosphoshikimate + Phosphate  (cytosol)
   Genes: k141_48_91
   Rhea 21256, 21257; KEGG R03460; MetaNetX MNXR103226

8. Chorismate synthase (CHORS), EC 4.2.3.5
   5-O-(1-Carboxyvinyl)-3-phosphoshikimate -> Chorismate + Phosphate  (cytosol)
   Genes: k141_176_47
   Rhea 21020, 21021; KEGG R01714; MetaNetX MNXR96709

9. Anthranilate synthase (ANS), EC 4.1.3.27
   Chorismate + L-Glutamine -> Anthranilate + L-Glutamate + H+ + Pyruvate  (cytosol)
   Genes: k141_150_14 or k141_150_15 or k141_36_67 or (k141_150_14 and k141_150_15) or (k141_150_15 and k141_177_8) or (k141_150_15 and k141_36_67) or (k141_217_16 and k141_36_67)
   Rhea 21732, 21733; KEGG R00986; MetaNetX MNXR95843

10. Anthranilate phosphoribosyltransferase (ANPRT), EC 2.4.2.18
   Anthranilate + 5-Phospho-alpha-D-ribose 1-diphosphate -> Diphosphate + N-(5-Phospho-D-ribosyl)anthranilate  (cytosol)
   Genes: k141_150_14 or k141_150_15
   Rhea 11768, 11769; KEGG R01073; MetaNetX MNXR95842

11. Phosphoribosylanthranilate isomerase (irreversible) (PRAIi), EC 5.3.1.24
   N-(5-Phospho-D-ribosyl)anthranilate -> 1-(2-Carboxyphenylamino)-1-deoxy-D-ribulose 5-phosphate  (cytosol)
   Genes: k141_150_13 or k141_177_7
   Rhea 21540, 21541; KEGG R03509; MetaNetX MNXR103156

12. Indole-3-glycerol-phosphate synthase (IGPS), EC 4.1.1.48
   1-(2-Carboxyphenylamino)-1-deoxy-D-ribulose 5-phosphate + H+ -> C'-(3-Indolyl)-glycerol 3-phosphate + CO2 + H2O  (cytosol)
   Genes: k141_150_13 or k141_36_67
   Rhea 23476, 23477; KEGG R03508; MetaNetX MNXR100814

13. Tryptophan synthase (indoleglycerol phosphate) (TRPS1), EC 4.2.1.20
   C'-(3-Indolyl)-glycerol 3-phosphate + L-Serine -> Glyceraldehyde 3-phosphate + H2O + L-Tryptophan  (cytosol)
   Genes: k141_150_11 or k141_150_12 or (k141_150_11 and k141_150_12)
   Rhea 10532, 10533; KEGG R02722; MetaNetX MNXR104343

14. Tryptophanase (L-tryptophan) (TRPAS2), EC 4.1.99.1
   H2O + L-Tryptophan <-> Indole + Ammonium + Pyruvate  (cytosol)
   Genes: k141_25_9
   Rhea 19553, 19554; KEGG R00673; MetaNetX MNXR104941

15. Tryptophan synthase (indole) (TRPS2), EC 4.2.1.122, 4.2.1.20
   Indole + L-Serine -> H2O + L-Tryptophan  (cytosol)
   Genes: k141_150_12 or (k141_150_11 and k141_150_12)
   Rhea 26434, 26435; KEGG R00674; MetaNetX MNXR104946

16. Tryptophan synthase (indoleglycerol phosphate) (TRPS3), EC 4.1.2.8, 4.2.1.20
   C'-(3-Indolyl)-glycerol 3-phosphate -> Glyceraldehyde 3-phosphate + Indole  (cytosol)
   Genes: k141_150_11 or k141_150_12 or (k141_150_11 and k141_150_12)
   Rhea 14081, 14082; KEGG R02340; MetaNetX MNXR99889

17. Phenylalanine transaminase (PHETA1), EC 2.6.1.1, 2.6.1.5, 2.6.1.57, 2.6.1.9
   2-Oxoglutarate + L-Phenylalanine <-> L-Glutamate + Phenylpyruvate  (cytosol)
   Genes: k141_104_45 or k141_123_20 or k141_176_14 or k141_176_86 or k141_177_10 or k141_203_32 or k141_208_70 or k141_48_111 or k141_86_7
   Rhea 25152, 25153; KEGG R00694; MetaNetX MNXR126234

18. Tyrosine transaminase (TYRTA), EC 2.6.1.1, 2.6.1.5, 2.6.1.57, 2.6.1.9
   2-Oxoglutarate + L-Tyrosine <-> 3-(4-Hydroxyphenyl)pyruvate + L-Glutamate  (cytosol)
   Genes: k141_104_45 or k141_123_20 or k141_176_14 or k141_176_86 or k141_177_10 or k141_203_32 or k141_208_70 or k141_48_111 or k141_86_7
   Rhea 15093, 15094; KEGG R00734; MetaNetX MNXR105000

19. Tyrosine transaminase  irreversible (TYRTAi), EC 2.6.1.1, 2.6.1.5, 2.6.1.57, 2.6.1.9
   3-(4-Hydroxyphenyl)pyruvate + L-Glutamate -> 2-Oxoglutarate + L-Tyrosine  (cytosol)
   Genes: k141_123_20 or k141_208_70
   Rhea 15093, 15094; KEGG R00734; MetaNetX MNXR105000

20. Chorismate mutase (CHORM), EC 5.4.99.5
   Chorismate -> Prephenate  (cytosol)
   Genes: k141_198_27 or k141_198_28
   Rhea 13897, 13898; KEGG R01715; MetaNetX MNXR96708

21. Prephenate dehydrogenase (PPND), EC 1.3.1.12
   NAD+ + Prephenate -> 3-(4-Hydroxyphenyl)pyruvate + CO2 + NADH  (cytosol)
   Genes: k141_198_27
   Rhea 13869, 13870; KEGG R01728; MetaNetX MNXR103121

22. Prephenate dehydratase (PPNDH), EC 4.2.1.51, 4.2.1.91
   H+ + Prephenate -> CO2 + H2O + Phenylpyruvate  (cytosol)
   Genes: k141_198_28
   Rhea 21648, 21649; KEGG R01373; MetaNetX MNXR126086

23. Quinate dehydrogenase (QUINDH), EC 1.1.1.24, 1.1.1.282
   NAD+ + Quinate -> 3-Dehydroquinate + H+ + NADH  (cytosol)
   Genes: k141_175_106
   Rhea 22364, 22365; KEGG R01872; MetaNetX MNXR103398

24. Quinate dehydrogenase (NADP) (QUINDHyi)
   NADP+ + Quinate -> 3-Dehydroquinate + H+ + NADPH  (cytosol)
   Genes: k141_175_106

25. Phospho-L-tyrosine phosphatase (periplasmic) (TYRPpp)
   H2O + Phosphotyrosine -> Phosphate + L-Tyrosine  (periplasm)
   Genes: k141_208_68
   Rhea 30863, 30864; MetaNetX MNXR104998

Genes: k141_18_31, k141_83_16, k141_150_14, k141_150_15, k141_36_67, k141_177_8, k141_217_16, k141_198_27, k141_198_28, k141_176_47, k141_175_93, k141_198_26, k141_19_21, k141_36_39, k141_48_91, k141_175_105, k141_28_4, k141_79_80, k141_150_13, k141_104_45, k141_123_20, k141_176_14, k141_176_86, k141_177_10, k141_203_32, k141_208_70, k141_48_111, k141_86_7, k141_177_7, k141_175_106, k141_234_7, k141_36_38, k141_62_107, k141_25_9, k141_150_11, k141_150_12, k141_208_68